akk_GCF_018847135.1 (Zhangjyfree/fast-mic-manuscript): L-tryptophan degradation IV (via indole-3-lactate)
Organism: an organism or community that the file does not name
16 reactions and 4 genes.

- 2-Oxoglutarate + L-Aspartate ⇌ Oxaloacetate + L-Glutamate in the cytosol. L-Aspartate:2-oxoglutarate aminotransferase (EC 2.6.1.1, 2.6.1.57, 2.6.1.27), encoded by NZ_CP072025_1_1762 or NZ_CP072025_1_2032 or NZ_CP072025_1_2533. KEGG R00355; MetaNetX MNXR96079.
- 2-Oxoglutarate + L-Tryptophan ⇌ L-Glutamate + Indolepyruvate in the cytosol. L-Tryptophan:2-oxoglutarate aminotransferase (EC 2.6.1.1, 2.6.1.57, 2.6.1.27), encoded by NZ_CP072025_1_1762 or NZ_CP072025_1_2032 or NZ_CP072025_1_2533. KEGG R00684; MetaNetX MNXR104947.
- 2-Oxoglutarate + L-Phenylalanine ⇌ L-Glutamate + Phenylpyruvate in the cytosol. L-Phenylalanine:2-oxoglutarate aminotransferase (EC 2.6.1.1, 2.6.1.57, 2.6.1.27), encoded by NZ_CP072025_1_1762 or NZ_CP072025_1_2032 or NZ_CP072025_1_2533. MetaNetX MNXR102631.
- 2-Oxoglutarate + L-Tyrosine ⇌ L-Glutamate + p-hydroxyphenylpyruvate in the cytosol. L-Tyrosine:2-oxoglutarate aminotransferase (EC 2.6.1.1, 2.6.1.57, 2.6.1.27), encoded by NZ_CP072025_1_1762 or NZ_CP072025_1_2032 or NZ_CP072025_1_2533. KEGG R00734; MetaNetX MNXR105000.
- 2-Oxoglutarate + L-Cysteine ⇌ L-Glutamate + Mercaptopyruvate in the cytosol. L-Cysteine:2-oxoglutarate aminotransferase (EC 2.6.1.1, 2.6.1.57, 2.6.1.27), encoded by NZ_CP072025_1_1762 or NZ_CP072025_1_2032 or NZ_CP072025_1_2533. KEGG R00895, R00896; MetaNetX MNXR96990.
- 2-Oxoglutarate + L-Cysteate ⇌ L-Glutamate + 3-Sulfopyruvate in the cytosol. L-Cysteate:2-oxoglutarate aminotransferase (EC 2.6.1.1, 2.6.1.57, 2.6.1.27), encoded by NZ_CP072025_1_1762 or NZ_CP072025_1_2032 or NZ_CP072025_1_2533. KEGG R02433; MetaNetX MNXR95161.
- 2-Oxoglutarate + 3-Sulfinoalanine ⇌ L-Glutamate + 3-Sulfinopyruvate in the cytosol. 3-Sulfino-L-alanine:2-oxoglutarate aminotransferase (EC 2.6.1.1, 2.6.1.57, 2.6.1.27), encoded by NZ_CP072025_1_1762 or NZ_CP072025_1_2032 or NZ_CP072025_1_2533. KEGG R02619; MetaNetX MNXR107620.
- 2-Oxoglutarate + 5-Hydroxy-L-tryptophan ⇌ L-Glutamate + 5-Hydroxyindolepyruvate in the cytosol. 5-Hydroxy-L-tryptophan:2-oxoglutarate aminotransferase (EC 2.6.1.1, 2.6.1.57, 2.6.1.27), encoded by NZ_CP072025_1_1762 or NZ_CP072025_1_2032 or NZ_CP072025_1_2533. MetaNetX MNXR107675.
- 2-Oxoglutarate + (2S,4R)-2-amino-4-hydroxypentanedioate ⇌ L-Glutamate + (2R)-2-hydroxy-4-oxopentanedioate in the cytosol. L-erythro-4-Hydroxyglutamate:2-oxoglutarate aminotransferase (EC 2.6.1.1, 2.6.1.57, 2.6.1.27), encoded by NZ_CP072025_1_1762 or NZ_CP072025_1_2032 or NZ_CP072025_1_2533.
- NAD + HPL ⇌ H+ + NADH + p-hydroxyphenylpyruvate in the cytosol. 4-hydroxyphenyllactate:NAD+ oxidoreductase (EC 1.1.1.110), encoded by NZ_CP072025_1_871. KEGG R03336; MetaNetX MNXR94842.
- NAD + (R)-3-(4-Hydroxyphenyl)lactate ⇌ H+ + NADH + p-hydroxyphenylpyruvate in the cytosol. (R)-3-(4-hydroxyphenyl)lactate:NAD+ 2-oxidoreductase (EC 1.1.1.110), encoded by NZ_CP072025_1_871. KEGG R03337; MetaNetX MNXR108103.
- NADP + HPL ⇌ H+ + NADPH + p-hydroxyphenylpyruvate in the cytosol. 4-Hydroxyphenyllactate:NADP+ oxidoreductase (EC 1.1.1.110), encoded by NZ_CP072025_1_871. KEGG R03338; MetaNetX MNXR108104.
- NADP + (R)-3-(4-Hydroxyphenyl)lactate ⇌ H+ + NADPH + p-hydroxyphenylpyruvate in the cytosol. (R)-3-(4-hydroxyphenyl)lactate:NADP+ 2-oxidoreductase (EC 1.1.1.110), encoded by NZ_CP072025_1_871. KEGG R03339; MetaNetX MNXR108105.
- NAD + PLCT ⇌ H+ + NADH + Phenylpyruvate in the cytosol. Phenyllactate:NAD+ oxidoreductase (EC 1.1.1.110), encoded by NZ_CP072025_1_871. MetaNetX MNXR106955.
- NADP + PLCT ⇌ H+ + NADPH + Phenylpyruvate in the cytosol. Phenyllactate:NADP+ oxidoreductase (EC 1.1.1.110), encoded by NZ_CP072025_1_871. MetaNetX MNXR106956.
- NAD + Indolelactate ⇌ H+ + NADH + Indolepyruvate in the cytosol. Indolelactate:NAD+ oxidoreductase (EC 1.1.1.110), encoded by NZ_CP072025_1_871. KEGG R01971; MetaNetX MNXR107253.

Genes: NZ_CP072025_1_1762, NZ_CP072025_1_2032, NZ_CP072025_1_2533, NZ_CP072025_1_871